Path2Models BMID000000142462: Citrate cycle (TCA cycle)
Organism: Methanomethylovorans hollandica (strain DSM 15978 / NBRC 107637 / DMS1)
19 reactions and 17 genes.
The model assigns no subsystems; reactions are grouped by the KEGG pathway of their KEGG reaction, so a group may be only a fragment of its pathway. Arrows are two-way because the pipeline did not curate directions.

reaction | equation | compartment | EC | gene rule | PMID
MNXR5404_i: oxalosuccinate carboxy-lyase (2-oxoglutarate-forming) | H(+) + oxalatosuccinate(3-) ⇌ CO(2) + 2-oxoglutarate | intracellular | 1.1.1.41, 1.1.1.42, 4.1.1.- | METHO_RS09280 | -
MNXR3972_i: 2-oxoglutarate:ferredoxin oxidoreductase (decarboxylating) | 2 H(+) + CO(2) + 2 reduced ferredoxin + succinyl-CoA(5-) ⇌ CoA + 2 oxidized ferredoxin + 2-oxoglutarate | intracellular | 1.2.7.3 | METHO_RS03495 or METHO_RS03500 or METHO_RS11505 | -
MNXR31728_i: Isocitrate:NAD+ oxidoreductase (decarboxylating) | NAD(+) + isocitrate(3-) ⇌ NADH(2-) + CO(2) + 2-oxoglutarate | intracellular | 1.1.1.286, 1.1.1.41 | METHO_RS09280 | -
MNXR59171_i: R00621 | 2 H(+) + 2-oxoglutarate + Thiamine diphosphate ⇌ CO(2) + 3-Carboxy-1-hydroxypropyl-ThPP | intracellular | 1.2.4.2 | METHO_RS03495 or METHO_RS03500 or METHO_RS11505 | -
MNXR59473_i: R03316 | [Dihydrolipoyllysine-residue succinyltransferase] S-succinyldihydrolipoyllysine + Thiamine diphosphate ⇌ 3-Carboxy-1-hydroxypropyl-ThPP + Enzyme N6-(lipoyl)lysine | intracellular | 1.2.4.2 | METHO_RS03495 or METHO_RS03500 or METHO_RS11505 | -
MNXR60456_i: enzyme N6-(dihydrolipoyl)lysine:NAD+ oxidoreductase | H(+) + NADH(2-) + Enzyme N6-(lipoyl)lysine ⇌ dihydrolipoylprotein + NAD(+) | intracellular | 1.8.1.4 | METHO_RS11505 or METHO_RS03495 or METHO_RS03500 or METHO_RS11700 or porD or porA or porB | -
MNXR15076_i: succinyl-CoA:enzyme N6-(dihydrolipoyl)lysine S-succinyltransferase | dihydrolipoylprotein + succinyl-CoA(5-) ⇌ CoA + [Dihydrolipoyllysine-residue succinyltransferase] S-succinyldihydrolipoyllysine | intracellular | 2.3.1.61 | METHO_RS03495 or METHO_RS03500 or METHO_RS11505 | -
MNXR15075_i: acetyl-CoA:enzyme N6-(dihydrolipoyl)lysine S-acetyltransferase | dihydrolipoylprotein + acetyl-CoA(4-) ⇌ CoA + [Dihydrolipoyllysine-residue acetyltransferase] S-acetyldihydrolipoyllysine | intracellular | 2.3.1.12 | METHO_RS11505 or METHO_RS11700 or porD or porA or porB | -
MNXR59470_i: R03270 | H(+) + [Dihydrolipoyllysine-residue acetyltransferase] S-acetyldihydrolipoyllysine + Thiamine diphosphate ⇌ 2-Hydroxyethyl-ThPP + Enzyme N6-(lipoyl)lysine | intracellular | 1.2.4.1 | METHO_RS11505 or METHO_RS11700 or porD or porA or porB | -
MNXR59103_i: pyruvate:thiamin diphosphate acetaldehydetransferase (decarboxylating) | H(+) + H(+) + pyruvate + Thiamine diphosphate ⇌ CO(2) + 2-Hydroxyethyl-ThPP | intracellular | 1.2.4.1, 2.2.1.6, 4.1.1.1 | ilvN or METHO_RS08590 or METHO_RS11305 or METHO_RS11505 or METHO_RS11700 or porD or porA or porB | -
MNXR56605_i: pyruvate:ferredoxin 2-oxidoreductase (CoA-acetylating) | H(+) + CO(2) + reduced ferredoxin + acetyl-CoA(4-) ⇌ CoA + oxidized ferredoxin + pyruvate | intracellular | 1.2.7.-, 1.2.7.1 | METHO_RS11700 or porD or porA or porB or METHO_RS11505 | -
MNXR4112_i: Pyruvate:carbon-dioxide ligase (ADP-forming) | pyruvate + ATP + bicarbonate ⇌ H(+) + oxaloacetate + ADP + phosphate | intracellular | 6.4.1.1 | oadA | -
MNXR1298_i: acetyl-CoA:oxaloacetate C-acetyltransferase (thioester-hydrolysing) | H2O + acetyl-CoA(4-) + oxaloacetate ⇌ H(+) + CoA + citrate | intracellular | 2.3.3.1, 2.3.3.3, 4.1.3.7 | METHO_RS05345 | -
MNXR443_i: citrate hydro-lyase (cis-aconitate-forming) | H2O + cis-aconitate(3-) ⇌ citrate | intracellular | 4.2.1.3, 4.2.1.4 | acnA | -
MNXR389_i: acetyl-CoA:oxaloacetate C-acetyltransferase [(pro-S)-carboxymethyl-forming, ADP-phosphorylating] | CoA + citrate + ATP ⇌ acetyl-CoA(4-) + oxaloacetate + ADP + phosphate | intracellular | 2.3.3.8, 4.1.3.6 | METHO_RS05345 | -
MNXR3464_i: (S)-malate:NAD+ oxidoreductase | H(+) + NADH(2-) + oxaloacetate ⇌ NAD(+) + (S)-malate | intracellular | 1.1.1.299, 1.1.1.37, 1.1.1.38 | mdh | -
MNXR2338_i: (S)-malate hydro-lyase (fumarate-forming) | H2O + fumarate(2-) ⇌ (S)-malate | intracellular | 4.2.1.2 | METHO_RS08385 or METHO_RS08390 | -
MNXR35657_i: Isocitrate:NADP+ oxidoreductase | H(+) + oxalatosuccinate(3-) + NADPH ⇌ NADP(+) + isocitrate(3-) | intracellular | 1.1.1.42 | METHO_RS09280 | -
MNXR30609_i: isocitrate hydro-lyase (cis-aconitate-forming) | H2O + cis-aconitate(3-) ⇌ isocitrate(3-) | intracellular | 4.2.1.3 | acnA | -

Genes: METHO_RS11505, METHO_RS03495, METHO_RS03500, METHO_RS11700, porD, porA, porB, METHO_RS09280, METHO_RS08385, METHO_RS08390, acnA, METHO_RS05345, mdh, oadA, ilvN, METHO_RS08590, METHO_RS11305